Canavanine biosynthesis in Clostridium beijerinckii
Subsystem of all_models_refined (auz107/DS_Lab), a genome-scale metabolic model of Clostridium beijerinckii. It holds 3 reactions and 5 genes.

1. CBPCAN
   can-L + cbp ⇌ pi + urdhs  (cytosol)
   Genes: Cbei_4938 or Cbei_2446 or Cbei_4521

2. CAVSUCC
   asp-L + atp + urdhs ⇌ amp + cansuc + h + ppi  (cytosol)
   Genes: Cbei_4515

3. CANV
   cansuc ⇌ canv-L + fum  (cytosol)
   Genes: Cbei_4516

Genes: Cbei_4516, Cbei_4515, Cbei_4938, Cbei_2446, Cbei_4521